Cardiolipin Biosynthesis CL(i-12:0/i-13:0/i-14:0/i-20:0) (SMP0051544, PW052452)

Organism: Homo sapiens
Category: Disease

Description
Cardiolipin (CL) is an important component of the inner mitochondrial membrane where it constitutes about 20% of the total lipid composition. It is essential for the optimal function of numerous enzymes that are involved in mitochondrial energy metabolism. (Wikipedia) Cardiolipin biosynthesis occurs mainly in the mitochondria, but there also exists an alternative synthesis route for CDP-diacylglycerol that takes place in the endoplasmic reticulum. This second route may supplement this pathway. All membrane-localized enzymes are coloured dark green in the image. First, dihydroxyacetone phosphate (or glycerone phosphate) from glycolysis is used by the cytosolic enzyme glycerol-3-phosphate dehydrogenase [NAD(+)] to synthesize sn-glycerol 3-phosphate. Second, the mitochondrial outer membrane enzyme glycerol-3-phosphate acyltransferase esterifies an acyl-group to the sn-1 position of sn-glycerol 3-phosphate to form 1-acyl-sn-glycerol 3-phosphate (lysophosphatidic acid or LPA). Third, the enzyme 1-acyl-sn-glycerol-3-phosphate acyltransferase converts LPA into phosphatidic acid (PA or 1,2-diacyl-sn-glycerol 3-phosphate) by esterifying an acyl-group to the sn-2 position of the glycerol backbone. PA is then transferred to the inner mitochondrial membrane to continue cardiolipin synthesis. Fourth, magnesium-dependent phosphatidate cytidylyltransferase catalyzes the conversion of PA into CDP-diacylglycerol. Fifth, CDP-diacylglycerol--glycerol-3-phosphate 3-phosphatidyltransferase synthesizes phosphatidylglycerophosphate (PGP). Sixth, phosphatidylglycerophosphatase and protein-tyrosine phosphatase dephosphorylates PGP to form phosphatidylglycerol (PG). Last, cardiolipin synthase catalyzes the synthesis of cardiolipin by transferring a phosphatidyl group from a second CDP-diacylglycerol to PG. It requires a divalent metal cation cofactor. Newly synthesized cardiolipins undergo remodeling, a process carried out by the enzyme tafazzin. A mutated tafazzin gene disrupts this post-synthetic remodeling and causes Barth syndrome (BTHS), an X-linked human disease (PMID: 16973164). BTHS patients seem to lack acyl specificity and consequently, many potential cardiolipin species can exist (PMID: 16226238).

Proteins
Phosphatidate cytidylyltransferase 2 (CDS2, O95674); Cardiolipin synthase (CRLS1, Q9UJA2); CDP-diacylglycerol--glycerol-3-phosphate 3-phosphatidyltransferase, mitochondrial (PGS1, Q32NB8); Glycerol-3-phosphate acyltransferase 1, mitochondrial (GPAM, Q9HCL2); Glycerol-3-phosphate dehydrogenase [NAD(+)], cytoplasmic (GPD1, P21695); Phosphatidylglycerophosphatase and protein-tyrosine phosphatase 1 (PTPMT1, Q8WUK0); 1-acyl-sn-glycerol-3-phosphate acyltransferase epsilon (AGPAT5, Q9NUQ2)

Metabolites
CDP-DG(i-12:0/i-13:0); CDP-DG(i-14:0/i-20:0); CL(i-12:0/i-13:0/i-14:0/i-20:0); Coenzyme A; Cytidine monophosphate; Cytidine triphosphate; Dihydroxyacetone phosphate; Glycerol 3-phosphate; Hydrogen Ion; Isododecanoyl-CoA; Isotridecanoyl-CoA; LPA(i-12:0/0:0); NAD; NADH; PA(i-12:0/i-13:0); PG(i-12:0/i-13:0); PGP(i-12:0/i-13:0); Phosphate; Pyrophosphate; Water

Reactions
1. NADH + Dihydroxyacetone phosphate + Hydrogen Ion => NAD + Glycerol 3-phosphate; catalysed by Glycerol-3-phosphate dehydrogenase [NAD(+)], cytoplasmic (GPD1)
2. Isododecanoyl-CoA + Glycerol 3-phosphate => Coenzyme A + LPA(i-12:0/0:0); catalysed by Glycerol-3-phosphate acyltransferase 1, mitochondrial (GPAM)
3. LPA(i-12:0/0:0) + Isotridecanoyl-CoA => PA(i-12:0/i-13:0) + Coenzyme A; catalysed by 1-acyl-sn-glycerol-3-phosphate acyltransferase epsilon (AGPAT5)
4. PA(i-12:0/i-13:0) + Cytidine triphosphate => Pyrophosphate + CDP-DG(i-12:0/i-13:0); catalysed by Phosphatidate cytidylyltransferase 2 (CDS2); EC 2.7.7.41
5. CDP-DG(i-12:0/i-13:0) + Glycerol 3-phosphate => Cytidine monophosphate + PGP(i-12:0/i-13:0); catalysed by CDP-diacylglycerol--glycerol-3-phosphate 3-phosphatidyltransferase, mitochondrial (PGS1); EC 2.7.8.5
6. Water + PGP(i-12:0/i-13:0) => PG(i-12:0/i-13:0) + Phosphate; catalysed by Phosphatidylglycerophosphatase and protein-tyrosine phosphatase 1 (PTPMT1)
7. PG(i-12:0/i-13:0) + CDP-DG(i-14:0/i-20:0) => CL(i-12:0/i-13:0/i-14:0/i-20:0) + Cytidine monophosphate; catalysed by Cardiolipin synthase (CRLS1)

Linked pathways
Glycolysis via Dihydroxyacetone phosphate

References
PMID 16678169, PMID 21173190, PMID 22409430, PMID 18238778, PMID 16460752, PMID 24549054, PMID 7772607, PMID 14702039, PMID 17974005